Terpenoid backbone biosynthesis in an organism or community that the file does not name
Subsystem of SRR9206312.asm1 (Gibbons-Lab/2021_microbiome_course_data), a genome-scale metabolic model of an organism or community that the file does not name. It holds 3 reactions and 3 genes.
The model file names no subsystems; reactions are grouped by the subsystem or pathway that their identifiers have in BiGG, VMH, KEGG or MetaCyc, so a group may be only a fragment of its pathway.

1. Geranylgeranyltranstransferase, EC 2.5.1.81
   Geranylgeranyl diphosphate + Isopentenyl diphosphate => All trans Pentaprenyl diphosphate + Diphosphate  (cytosol)
   Genes: k141_121_20 or k141_25_6

2. Trans pentaprenyltranstransferase, EC 2.5.1.-
   Isopentenyl diphosphate + All trans Pentaprenyl diphosphate => All trans Hexaprenyl diphosphate + Diphosphate  (cytosol)
   Genes: k141_25_6

3. 2C-methyl-D-erythritol 2,4 cyclodiphosphate dehydratase
   2-C-methyl-D-erythritol 2,4-cyclodiphosphate + NADPH => 1-hydroxy-2-methyl-2-(E)-butenyl 4-diphosphate + H2O + NADP+  (cytosol)
   Genes: k141_22_2